AGORA2 Salmonella enterica subsp enterica serovar Agona str 06 O 05: Xenobiotics metabolism
Organism: Salmonella enterica subsp enterica serovar Agona str 06 O 05
45 reactions and 42 genes.

1. alcophosphamide:NAD+ oxidoreductase (APOR)
   Aldophosphamide + proton + Nicotinamide adenine dinucleotide - reduced <-> Alcophosphamide + Nicotinamide adenine dinucleotide  (cytosol)
   Genes: SA06_RS27020 or SA06_RS17365 or WP_000864936.1 or WP_000152567.1 or SA06_RS16450

2. 2-carboxybenzaldehyde dehydrogenase (CBZALDDH)
   Water + Nicotinamide adenine dinucleotide + o-Formylbenzoic acid <-> 2 proton + Nicotinamide adenine dinucleotide - reduced + Phthalate  (cytosol)
   Genes: SA06_RS10530 or WP_001289141.1 or WP_000799940.1

3. 2-Hydroxy-6-oxo-6-(2-carboxyphenyl)-hexa-2,4-dienoate hydrolase (HOHDNTH)
   2-Hydroxy-6-oxo-6-(2-carboxyphenyl)-hexa-2,4-dienoate + Water <-> proton + 2-Oxopent-4-enoate + Phthalate  (cytosol)
   Genes: SA06_RS20005 or WP_001098923.1

4. 2-Hydroxy-6-oxo-(2-aminophenyl)-hexa-2,4-dienoate benzoylhydrolase (HOAPHDBH)
   2-Hydroxy-6-oxo-(2-aminophenyl)-hexa-2,4-dienoate + Water <-> anthranilate + proton + 2-Oxopent-4-enoate  (cytosol)
   Genes: WP_001098923.1 or SA06_RS20005

5. 2-Hydroxy-6-oxo-octa-2,4-dienoate acylhydrolase (HOODAH)
   2-Hydroxy-6-oxo-octa-2,4-dienoate + Water <-> proton + 2-Oxopent-4-enoate + Propionate  (cytosol)
   Genes: WP_001098923.1 or SA06_RS20005

6. Cyclohexylamine:oxygen oxidoreductase (deaminating) (CHAOR)
   Cyclohexylamine + Water + O2 -> Cyclohexanone + Hydrogen peroxide + Ammonium  (cytosol)
   Genes: SA06_RS24560 or WP_000989185.1

7. cyclohexane-1,2-dione acylhydrolase (decyclizing) (CHDAH)
   6-Oxohexanoate + proton <-> Cyclohexan-1,2-dione + Water  (cytosol)
   Genes: SA06_RS20950

8. Cyanohydrin benzaldehyde-lyase (CHNZALDL)
   Cyanohydrin <-> hydrogen cyanide + Ketone  (cytosol)
   Genes: WP_001186148.1

9. cis-2-Chloro-4-carboxymethylenebut-2-en-1,4-olide cis-trans-isomerase (CLCMBCT)
   cis-2-Chlorodienelactone <-> trans-2-Chlorodienelactone  (cytosol)
   Genes: SA06_RS20955

10. cis-3-Chloro-2-propene-1-ol:NAD+ oxidoreductase (CLPOR)
   cis-3-Chloro-2-propene-1-ol + Nicotinamide adenine dinucleotide <-> cis-3-Chloroallyl aldehyde + proton + Nicotinamide adenine dinucleotide - reduced  (cytosol)
   Genes: SA06_RS17365 or SA06_RS27020 or SA06_RS16450 or WP_000152567.1 or WP_000864936.1

11. Cephalosporin-C acetylhdrolase (CSPRNAH)
   Cephalosporin C + Water <-> Acetate + Deacetylcephalosporin C + proton  (cytosol)
   Genes: WP_000213959.1

12. 2,2-Dialkylglycine carboxylyase(amino-transferring) (DAGCL)
   2,2-Dialkylglycine + 2 proton + Pyruvate <-> L-alanine + Carbon dioxide + Dialkyl ketone  (cytosol)
   Genes: WP_000780210.1

13. Malonyl-CoA:3,4-dichloroaniline N-malonyltransferase (DCAMT)
   3,4-Dichloroaniline + Malonyl-CoA <-> N-(3,4-Dichlorophenyl)-malonamate + Coenzyme A  (cytosol)
   Genes: SA06_RS17285 or WP_000200329.1

14. Dichloromethane chloride-lyase (chloride-hydrolysing) (DCMTHCL)
   Dichloromethane + Water <-> 2 Hydrochloric Acid + formaldehyde  (cytosol)
   Genes: WP_000281716.1 or SA06_RS26560 or SA06_RS25220

15. formaldehyde:NAD+ oxidoreductase (mycothiol-formylating) (FALDOR)
   formaldehyde + Mycothiol + Nicotinamide adenine dinucleotide <-> proton + Nicotinamide adenine dinucleotide - reduced + S-Formylmycothiol  (cytosol)
   Genes: SA06_RS10530 or WP_000799940.1 or WP_001289141.1

16. 5,6-dihydro-5-fluorouracil amidohydrolase (DHFUAH)
   5,6-Dihydro-5-fluorouracil + Water <-> alpha-Fluoro-beta-ureidopropionic acid + proton  (cytosol)
   Genes: SA06_RS26875 or SA06_RS18205

17. 5-deoxy-5-fluorocytidine aminohydrolase (DOFCAH)
   5-Deoxy-5-fluorocytidine + Water + proton <-> 5-Deoxy-5-fluorouridine + Ammonium  (cytosol)
   Genes: SA06_RS15380

18. N-Formimino-L-aspartate iminohydrolase (FASPIH)
   Water + N-Formimino-L-aspartate <-> N-Formyl-L-aspartate + Ammonium  (cytosol)
   Genes: SA06_RS15455

19. ATP:5-fluorodeoxyuridine 5-phosphotransferase (FDOUPT)
   5-Fluorodeoxyuridine + ATP <-> 5-Fluorodeoxyuridine monophosphate + ADP  (cytosol)
   Genes: WP_001173663.1

20. fluoroacetaldehyde:L-threonine aldehydetransferase (FLAALDAT)
   Fluoroacetaldehyde + L-threonine <-> 4-Fluoro-L-threonine + Acetaldehyde  (cytosol)
   Genes: WP_000588965.1

21. ATP:5-fluorouridine 5-phosphotransferase (FUDNPT)
   5-Fluorouridine + ATP <-> 5-Fluorouridine monophosphate + ADP  (cytosol)
   Genes: WP_000806795.1 or SA06_RS08005

22. 5-fluorouridine monophosphate:diphosphate phospho-alpha-D-ribosyl-transferase (FUMNPRT)
   5-Fluorouracil + proton + 5-Phospho-alpha-D-ribose 1-diphosphate <-> 5-Fluorouridine monophosphate + Diphosphate  (cytosol)
   Genes: SA06_RS20440 or WP_000334205.1

23. ATP:guanidinoethyyl-methyl-phosphate phosphotransferase (GEMPPT)
   ATP + Guanidinoethyl methyl phosphate <-> ADP + proton + N-Phosphoguanidinoethyl methyl phosphate  (cytosol)
   Genes: SA06_RS18330 or WP_000529555.1

24. Trichloroethanol:NAD+ Oxidoreductase (HMR_7038), EC 1.1.1.1
   Chloral Hydrate + proton + Nicotinamide adenine dinucleotide - reduced -> Trichloroethanol + Water + Nicotinamide adenine dinucleotide  (cytosol)
   Genes: WP_000152567.1 or SA06_RS16450 or WP_000864936.1 or SA06_RS17365 or SA06_RS27020
   KEGG R07105

25. 4-Hydroxymethylsalicylaldehyde: NAD+ Oxidoreductase (HMSALDOR)
   2-Hydroxy-4-hydroxymethyl-benzaldehyde + Water + Nicotinamide adenine dinucleotide <-> 4-Hydroxymethylsalicylate + 2 proton + Nicotinamide adenine dinucleotide - reduced  (cytosol)
   Genes: WP_001289141.1 or WP_000799940.1 or SA06_RS10530

26. 1-Hydroxy-2-naphthaldehyde: NAD+ Oxidoreductase (HNALDOR)
   1-Hydroxy-2-naphthaldehyde + Water + Nicotinamide adenine dinucleotide <-> 1-Hydroxy-2-naphthoate + 2 proton + Nicotinamide adenine dinucleotide - reduced  (cytosol)
   Genes: WP_000799940.1 or WP_001289141.1 or SA06_RS10530

27. 2-hydroxy-6-oxocyclohexane-1-carbonyl-CoA hydrolase (decyclizing) (HOCHCCOAH)
   6-Oxo-2-hydroxycyclohexane-1-carboxyl-CoA + Water <-> 3-Hydroxypimelyl-CoA + proton  (cytosol)
   Genes: SA06_RS20865 or WP_000425488.1

28. 6-oxocyclohex-1-ene-1-carbonyl-CoA hydrolase (decyclizing) (OCHCCOAH)
   6-Ketoxycyclohex-1-ene-1-carboxyl-CoA + 2 Water <-> 3-Hydroxypimelyl-CoA + proton  (cytosol)
   Genes: WP_001098923.1 or SA06_RS20005

29. 4-hydroxy-5-phenyltetrahydro-1,3-oxazin-2-one:NAD+ oxidoreductase (HPTHOOR)
   4-Hydroxy-5-phenyltetrahydro-1,3-oxazin-2-one + Nicotinamide adenine dinucleotide <-> 5-Phenyl-1,3-oxazinane-2,4-dione + proton + Nicotinamide adenine dinucleotide - reduced  (cytosol)
   Genes: SA06_RS27020 or SA06_RS17365 or WP_000864936.1 or WP_000152567.1 or SA06_RS16450

30. 3-Isopropylbut-3-enoyl-CoA thioesterase (IPBET)
   3-Isopropylbut-3-enoyl-CoA + Water <-> 3-Isopropylbut-3-enoic acid + Coenzyme A + 2 proton  (cytosol)
   Genes: SA06_RS20865 or WP_000425488.1

31. 4-Isopropenyl-2-oxy-cyclohexanecarboxyl-CoA Hydrolase (IPOCHCCOAH)
   4-Isopropenyl-2-ketocyclohexane-1-carboxyl-CoA + Water <-> 3-Isopropenylpimelyl-CoA + proton  (cytosol)
   Genes: SA06_RS20005 or WP_001098923.1

32. 2-Ketocyclohexane-1-carboxyl-CoA Hydrolase (KCHCCOAH)
   2-Oxocyclohexane-1-carbonyl-CoA + Water <-> 2 proton + Pimeloyl-CoA  (cytosol)
   Genes: WP_000425488.1 or SA06_RS20865

33. ATP:5-methyldeoxycytidine-5-phosphate phosphotransferase (MDOCPPT)
   ATP + Deoxy-5-methylcytidylate <-> 5-Methyldeoxycytidine diphosphate + ADP  (cytosol)
   Genes: WP_000224567.1

34. 3-Methylsalicylaldehyde: NAD+ Oxidoreductase (MSALDOR)
   Water + 2-Hydroxy-3-methylbenzaldehyde + Nicotinamide adenine dinucleotide <-> 3-Methylsalicylate + 2 proton + Nicotinamide adenine dinucleotide - reduced  (cytosol)
   Genes: WP_001289141.1 or WP_000799940.1 or SA06_RS10530

35. 1-Naphthaldehyde: NAD+ Oxidoreductase (NPTHALDOR)
   1-Naphthaldehyde + Water + Nicotinamide adenine dinucleotide <-> alpha-Naphthoic acid + 2 proton + Nicotinamide adenine dinucleotide - reduced  (cytosol)
   Genes: SA06_RS10530 or WP_000799940.1 or WP_001289141.1

36. 2-Naphthaldehyde: NAD+ Oxidoreductase (NPTHLTOR)
   2-Naphthaldehyde + Water + Nicotinamide adenine dinucleotide <-> beta-Naphthoic acid + 2 proton + Nicotinamide adenine dinucleotide - reduced  (cytosol)
   Genes: WP_000799940.1 or WP_001289141.1 or SA06_RS10530

37. 6-Oxo-2-hydroxy-7-(4-chlorophenyl)-3,8,8-trichloroocta-2E,4E,7E-trienoate hydrolase (OHTCOTH)
   6-Oxo-2-hydroxy-7-(4-chlorophenyl)-3,8,8-trichloroocta-2E,4E,7E- trienoate + Water <-> 2-(4-Chlorophenyl)-3,3-dichloropropenoate + proton + 2-Hydroxy-3-chloropenta-2,4-dienoate  (cytosol)
   Genes: SA06_RS20005 or WP_001098923.1

38. Penicillin hydrolase (PCNH)
   Water + Penicillin <-> proton + Penicilloic acid  (cytosol)
   Genes: SA06_RS26875 or SA06_RS18205

39. Penicillin G Hydrolase (PNCLNH)
   Water + Penicillin G -> Benzylpenicilloic acid + proton  (cytosol)
   Genes: SA06_RS26875 or SA06_RS18205

40. Paraoxon Hydrolase (POXNH)
   Water + Paraoxon <-> 4-nitrophenolate + Diethylphosphoric acid + proton  (cytosol)
   Genes: SA06_RS15915 or WP_001079739.1

41. Parathion Hydrolase (PTHNH)
   Water + Parathion <-> 4-nitrophenolate + Diethylthiophosphoric acid + proton  (cytosol)
   Genes: SA06_RS15915 or WP_001079739.1

42. 2-phenyl-1,3-propanediol monocarbamate:NAD+ oxidoreductase (PPDMCOR)
   2-Phenyl-1,3-propanediol monocarbamate + Nicotinamide adenine dinucleotide <-> 3-Carbamoyl-2-phenylpropionaldehyde + proton + Nicotinamide adenine dinucleotide - reduced  (cytosol)
   Genes: WP_000152567.1 or SA06_RS16450 or WP_000864936.1 or SA06_RS17365 or SA06_RS27020

43. trans-3-Chloro-2-propene-1-ol:NAD+ oxidoreductase (TCLPOR)
   Nicotinamide adenine dinucleotide + trans-3-Chloro-2-propene-1-ol <-> proton + Nicotinamide adenine dinucleotide - reduced + trans-3-Chloroallyl aldehyde  (cytosol)
   Genes: SA06_RS16450 or WP_000152567.1 or WP_000864936.1 or SA06_RS17365 or SA06_RS27020

44. 6-thioinosine 5-monophosphate:NAD+ oxidoreductase (TIMNPOR)
   6-Thioinosine 5-monophosphate + Water + Nicotinamide adenine dinucleotide <-> 6-Thioxanthine 5-monophosphate + proton + Nicotinamide adenine dinucleotide - reduced  (cytosol)
   Genes: WP_000944174.1

45. ATP:viomycin O-phosphotransferase (VMCNPT)
   ATP + Viomycin <-> ADP + proton + O-Phosphoviomycin  (cytosol)
   Genes: SA06_RS13880 or WP_000002900.1